Phenylalanine, tyrosine and tryptophan biosynthesis - Polynucleobacter sp. TUM22923
KEGG pathway polt00400
Organism: Polynucleobacter sp. TUM22923 (Prokaryotes > Bacteria > Betaproteobacteria > Polynucleobacter)
Derived from the reference map by orthology, which does not show that the pathway is active here.
Only part of this genome's gene assignments is listed here.
Class: Metabolism > Amino acid metabolism

Shikimate pathway, phosphoenolpyruvate + erythrose-4P => chorismate (module M00022, complete in this genome):
1) Phosphoenolpyruvate + D-Erythrose 4-phosphate => 2-Dehydro-3-deoxy-D-arabino-heptonate 7-phosphate. Phosphoenolpyruvate + D-Erythrose 4-phosphate + H2O <=> 2-Dehydro-3-deoxy-D-arabino-heptonate 7-phosphate + Orthophosphate (R01826, EC 2.5.1.54). Catalysed by 3-deoxy-7-phosphoheptulonate synthase: aroG (TUM22923_15130).
2) 2-Dehydro-3-deoxy-D-arabino-heptonate 7-phosphate => 3-Dehydroquinate. 2-Dehydro-3-deoxy-D-arabino-heptonate 7-phosphate <=> 3-Dehydroquinate + Orthophosphate (R03083, EC 4.2.3.4). Catalysed by 3-dehydroquinate synthase: aroB (TUM22923_00830).
3) 3-Dehydroquinate <=> 3-Dehydroshikimate. 3-Dehydroquinate <=> 3-Dehydroshikimate + H2O (R03084, EC 4.2.1.10). Catalysed by 3-dehydroquinate dehydratase II: aroQ (TUM22923_02070).
4) 3-Dehydroshikimate <=> Shikimate. Shikimate + NADP+ <=> 3-Dehydroshikimate + NADPH + H+ (R02413, EC 1.1.1.25). Catalysed by shikimate dehydrogenase: aroE (TUM22923_02130).
5) Shikimate => Shikimate 3-phosphate. ATP + Shikimate <=> ADP + Shikimate 3-phosphate (R02412, EC 2.7.1.71). Catalysed by shikimate kinase: aroK (TUM22923_00840).
6) Shikimate 3-phosphate <=> 5-O-(1-Carboxyvinyl)-3-phosphoshikimate. Reaction R03460.
7) 5-O-(1-Carboxyvinyl)-3-phosphoshikimate => Chorismate. 5-O-(1-Carboxyvinyl)-3-phosphoshikimate <=> Chorismate + Orthophosphate (R01714, EC 4.2.3.5). Catalysed by chorismate synthase: aroC (TUM22923_07210).

Tryptophan biosynthesis, chorismate => tryptophan (module M00023, complete in this genome):
1) Chorismate => Anthranilate. Chorismate + Ammonia <=> Anthranilate + Pyruvate + H2O (R00985, EC 4.1.3.27). Catalysed by anthranilate synthase component I: trpE (TUM22923_01430); anthranilate synthase component II: trpG (TUM22923_01420). Alternatively: Chorismate + L-Glutamine <=> Anthranilate + Pyruvate + L-Glutamate (R00986, EC 4.1.3.27). Catalysed by anthranilate synthase component I: trpE; anthranilate synthase component II: trpG.
2) Anthranilate <=> N-(5-Phospho-D-ribosyl)anthranilate. Reaction R01073.
3) N-(5-Phospho-D-ribosyl)anthranilate <=> 1-(2-Carboxyphenylamino)-1-deoxy-D-ribulose 5-phosphate (R03509, EC 5.3.1.24). Catalysed by phosphoribosylanthranilate isomerase: trpF (TUM22923_08860).
4) 1-(2-Carboxyphenylamino)-1-deoxy-D-ribulose 5-phosphate <=> Indoleglycerol phosphate. 1-(2-Carboxyphenylamino)-1-deoxy-D-ribulose 5-phosphate <=> Indoleglycerol phosphate + CO2 + H2O (R03508, EC 4.1.1.48). Catalysed by indole-3-glycerol phosphate synthase: trpC (TUM22923_01400).
5) Indoleglycerol phosphate <=> L-Tryptophan. L-Serine + Indoleglycerol phosphate <=> L-Tryptophan + D-Glyceraldehyde 3-phosphate + H2O (R02722, EC 4.2.1.20). Catalysed by tryptophan synthase alpha chain: trpA (TUM22923_08840).

Further reactions:
Phenylpyruvate <=> L-Phenylalanine. L-Phenylalanine + 2-Oxoglutarate <=> Phenylpyruvate + L-Glutamate (R00694, EC 2.6.1.57, 2.6.1.9). Catalysed by histidinol-phosphate aminotransferase: hisC (TUM22923_01030), hisC2 (TUM22923_12860); aromatic-amino-acid transaminase: tyrB-2 (TUM22923_11780).
3-(4-Hydroxyphenyl)pyruvate <=> L-Tyrosine. L-Tyrosine + 2-Oxoglutarate <=> 3-(4-Hydroxyphenyl)pyruvate + L-Glutamate (R00734, EC 2.6.1.57, 2.6.1.9). Catalysed by histidinol-phosphate aminotransferase: hisC, hisC2; aromatic-amino-acid transaminase: tyrB-2.
Prephenate => L-Arogenate. Oxaloacetate + L-Arogenate <=> L-Aspartate + Prephenate (R01731, EC 2.6.1.57). Catalysed by aromatic-amino-acid transaminase: tyrB-2.
Indoleglycerol phosphate <=> Indole. Indoleglycerol phosphate <=> Indole + D-Glyceraldehyde 3-phosphate (R02340, EC 4.2.1.20). Catalysed by tryptophan synthase alpha chain: trpA.
Indole => L-Tryptophan. L-Serine + Indole <=> L-Tryptophan + H2O (R00674, EC 4.2.1.20). Catalysed by tryptophan synthase alpha chain: trpA.

Modules complete in this genome:
Shikimate pathway, phosphoenolpyruvate + erythrose-4P => chorismate (M00022)
Tryptophan biosynthesis, chorismate => tryptophan (M00023)
Phenylalanine biosynthesis, chorismate => phenylpyruvate => phenylalanine (M00024)
Tyrosine biosynthesis, chorismate => HPP => tyrosine (M00025)
